PR_BR_Cellulose (itsamit/BovineGut): Atrazine degradation
Organism: an organism or community that the file does not name
5 reactions and 5 genes.
The model file names no subsystems; reactions are grouped by the subsystem or pathway that their identifiers have in BiGG, VMH, KEGG or MetaCyc, so a group may be only a fragment of its pathway.

reaction | equation | compartment | EC | gene rule | PMID
rxn03849_c0br: biuret amidohydrolase | H2O + Biuret ⇌ Allophanate + NH3 | c0br | 3.5.1.84 | fig|6666666.1104739.peg.1385 or fig|6666666.1104739.peg.859 or fig|6666666.1104739.peg.261 | -
rxn04779_c0pr: rxn04779 | Cyromazine + H2O + H+ ⇌ N-Cyclopropylammeline + NH3 | c0pr | 3.5.4.- | fig|6666666.670881.peg.192 | -
rxn04780_c0pr: rxn04780 | H2O + H+ + N-Cyclopropylammeline ⇌ NH3 + N-Cyclopropylammelide | c0pr | 3.5.4.- | fig|6666666.670881.peg.192 | -
rxn04781_c0pr: rxn04781 | N-Cyclopropylammelide + H2O + H+ ⇌ Cyanuric acid + Cyclopropylamine | c0pr | 3.5.4.- | fig|6666666.670881.peg.192 | -
rxn03849_c0pr: biuret amidohydrolase | H2O + Biuret ⇌ Allophanate + NH3 | c0pr | 3.5.1.84 | fig|6666666.670881.peg.606 | -

Genes: fig|6666666.1104739.peg.1385, fig|6666666.1104739.peg.859, fig|6666666.1104739.peg.261, fig|6666666.670881.peg.192, fig|6666666.670881.peg.606